One subsystem of 1307442.5 (emmamglass/PATHGENN), a genome-scale metabolic model of Fusobacterium hwasookii ChDC F174: 15 reactions and 16 genes.
The model file names no subsystems; reactions are grouped by the subsystem or pathway that their identifiers have in BiGG, VMH, KEGG or MetaCyc, so a group may be only a fragment of its pathway.
Gene identifiers with a prefix, such as fpei:C4N17_06825, appear to be sequence matches in KEGG and can belong to other species.

reaction | equation | compartment | EC | gene rule | PMID
2-Oxosuccinamate amidohydrolase | 2-Oxosuccinamate + H2O ⇌ NH3 + Oxaloacetate | cytosol | 3.5.1.-, 3.5.1.3 | fpei:C4N17_06825 | -
2-oxoglutarate-glutamate aminotransferase | 2-Oxoglutarate + L-Aspartate ⇌ L-Glutamate + Oxaloacetate | cytosol | 2.6.1.1 | fhw:RN87_08730 | -
GOGAT | NADP + 2 L-Glutamate ⇌ NADPH + 2-Oxoglutarate + L-Glutamine + H+ | cytosol | 1.4.1.13 | fgo:C4N16_06300 | -
Glutamate Dehydrogenase 2 | H2O + NADP + L-Glutamate ⇌ NADPH + NH3 + 2-Oxoglutarate + H+ | cytosol | 1.4.1.3, 1.4.1.4 | fgo:C4N16_06300 | -
L-Glutamate:NAD+ oxidoreductase (deaminating) | H2O + NAD + L-Glutamate ⇌ NADH + NH3 + 2-Oxoglutarate + H+ | cytosol | 1.4.1.2, 1.4.1.3, 1.4.1.4 | fhw:RN87_05460 | -
2-Oxoglutaramate amidohydrolase | 2-Oxoglutaramate + H2O ⇌ NH3 + 2-Oxoglutarate | cytosol | 3.5.1.-, 3.5.1.111, 3.5.1.3 | fpei:C4N17_06825 | -
ALT | 2-Oxoglutarate + L-Alanine ⇌ Pyruvate + L-Glutamate | cytosol | 2.6.1.2 | bpsc:BBPC_0939 | -
Glucosamine--Fructose-6-Phosphate Aminotransferase (Isomerizing) | L-Glutamine + D-fructose-6-phosphate ⇌ L-Glutamate + D-Glucosamine phosphate | cytosol | 2.6.1.16 | bav:BAV0087 or fhw:RN87_05295 or ttz:FHG85_00235 | -
Glutamate-Ammonia Ligase | ATP + NH3 + L-Glutamate → ADP + Phosphate + L-Glutamine + H+ | cytosol | 6.3.1.2 | fhw:RN87_09715 | -
GLUN | H2O + L-Glutamine → NH3 + L-Glutamate | cytosol | 3.5.1.2, 3.5.1.38, 6.3.5.4 | fhw:RN87_05160 or fhw:RN87_05155 or fhw:RN87_04710 | -
(S)-1-Pyrroline-5-Carboxylate:Nad+ Oxidoreductase | 1-Pyrroline-5-carboxylate + 2 H2O + NAD ⇌ NADH + L-Glutamate + H+ | cytosol | 1.5.1.12 | - | -
L-Aspartate:ammonia ligase (AMP-forming) | ATP + NH3 + L-Aspartate → AMP + L-Asparagine + PPi + 2 H+ | cytosol | 6.3.1.1, 6.3.5.4 | fhw:RN87_07145 | -
ASNN | H2O + L-Asparagine → NH3 + L-Aspartate | cytosol | 3.5.1.1, 3.5.1.38 | fhw:RN87_07025 | -
Aspartate Racemase | L-Aspartate ⇌ D-Aspartate | cytosol | 5.1.1.13 | fhw:RN87_10800 | -
L-ASPARTATE-OXIDASE-RXN | H2O + O2 + L-Aspartate → NH3 + H2O2 + Oxaloacetate | cytosol | 1.4.3.16, 1.4.3.2 | fhw:RN87_02200 | -

Subsystem: Alanine, aspartate and glutamate metabolism